KBase model GCF_001050435.1: Lysine biosynthesis
Organism: Levilactobacillus koreensis
8 reactions and 4 genes.
The model file names no subsystems; reactions are grouped by the subsystem or pathway that their identifiers have in BiGG, VMH, KEGG or MetaCyc, so a group may be only a fragment of its pathway.

- H2O + N-acetyl-LL-2,6-diaminopimelate <=> Acetate + LL-2,6-Diaminopimelate in the cytosol. N6-Acetyl-LL-2,6-diaminoheptanedioate amidohydrolase (EC 3.5.1.47), encoded by ABN16_RS00270. KEGG R02733.
- LL-2,6-Diaminopimelate <=> meso-2,6-Diaminopimelate in the cytosol. LL-2,6-Diaminoheptanedioate 2-epimerase (EC 5.1.1.7), encoded by ABN16_RS00290. KEGG R02735.
- H+ + meso-2,6-Diaminopimelate => CO2 + L-Lysine in the cytosol. meso-2,6-diaminoheptanedioate carboxy-lyase (L-lysine-forming) (EC 4.1.1.20), encoded by ABN16_RS00280. KEGG R00451.
- ATP + meso-2,6-Diaminopimelate + UDP-N-acetylmuramoyl-L-alanyl-D-glutamate => ADP + Phosphate + H+ + UDP-N-acetylmuramoyl-L-alanyl-D-gamma-glutamyl-meso-2-6-diaminopimelate in the cytosol. UDP-N-acetylmuramoyl-L-alanyl-D-glutamate:(L)-meso-2,6-diaminoheptanedioate gamma-ligase (ADP-forming) (EC 6.3.2.13), no gene assigned. KEGG R02788.
- ATP + Ala-Ala + UDP-N-acetylmuramoyl-L-alanyl-D-gamma-glutamyl-meso-2-6-diaminopimelate => ADP + Phosphate + H+ + UDP-N-acetylmuramoyl-L-alanyl-D-glutamyl-6-carboxy-L-lysyl-D-alanyl- D-alanine in the cytosol. UDP-N-acetylmuramoyl-L-alanyl-D-glutamyl-meso-2,6-diaminoheptanedioate:D-alanyl-D-alanine ligase(ADP-forming) (EC 6.3.2.10, 6.3.2.15), no gene assigned. KEGG R04617.
- L-2-Amino-6-oxopimelate => H2O + H+ + tetrahydrodipicolinate in the cytosol. rxn03012 (EC 3.5.99.-), no gene assigned. KEGG R04336.
- H2O + Acetyl-CoA + tetrahydrodipicolinate <=> CoA + L-2-Acetamido-6-oxopimelate in the cytosol. Acetyl-CoA:L-2,3,4,5-tetrahydrodipicolinate N2-acetyltransferase (EC 2.3.1.89), encoded by ABN16_RS00275. KEGG R04364.
- NADPH + H+ + Dihydrodipicolinate => NADP + tetrahydrodipicolinate in the cytosol. 2,3,4,5-Tetrahydrodipicolinate:NADP+ oxidoreductase (EC 1.3.1.26), no gene assigned. KEGG R04199.

Genes: ABN16_RS00275, ABN16_RS00290, ABN16_RS00270, ABN16_RS00280